Pathway: Biotin metabolism - Listeria ivanovii subsp. ivanovii WSLC 3010
KEGG pathway lii00780
Organism: Listeria ivanovii subsp. ivanovii WSLC 3010 (Prokaryotes > Bacteria > Bacilli > Listeria)
The steps and any description are KEGG's general ones. This genome's genes are matched to them by orthology.
Class: Metabolism > Metabolism of cofactors and vitamins

Biotin (vitamin H or vitamin B7) is the essential cofactor of biotin-dependent carboxylases, such as pyruvate carboxylase and acetyl-CoA carboxylase. Mammals cannot synthesize biotin, while in bacteria, fungi, and plants it is synthesized from pimelate thioester through different pathways. In E. coli and many organisms, pimelate thioester is derived from malonyl-ACP. The pathway starts with the methylation to malonyl-ACP methyl ester, followed by the fatty acid chain elongation cycle to form pimeloyl-ACP methyl ester, which is then demethylated to form pimeloyl-ACP. Pimeloyl-ACP is converted to biotin through the final four steps in the biotin bicyclic ring assembly, which are conserved among biotin-producing organisms. In B. subtilis, biotin is derived from pimeloyl-ACP formed by oxidative cleavage of long-chain acyl-ACPs. Some bacteria synthesize biotin from pimeloyl-CoA derived from pimelate. Biotin is covalently attached to biotin-dependent carboxylase by biotin protein ligase, also known as holocarboxylase synthase in mammals, to form an active holocarboxylase. After degradation of the biotinylated carboxylase into biocytin, it is further degraded by biotinidase to release free biotin, which is recycled in holocarboxylase synthesis. Biotin is catabolized by beta-oxidation of the valeric acid side chain or oxidation of sulfur in the heterocyclic ring.

Pimeloyl-ACP biosynthesis, BioC-BioH pathway, malonyl-ACP => pimeloyl-ACP (module M00572, partly present)
Step 1: Malonyl-[acyl-carrier protein] => Malonyl-[acp] methyl ester. Reaction R09543. No gene is listed for this step.
Step 2: Malonyl-[acp] methyl ester => 3-Ketoglutaryl-[acp] methyl ester. Malonyl-[acp] methyl ester + Malonyl-[acyl-carrier protein] <=> 3-Ketoglutaryl-[acp] methyl ester + CO2 + Acyl-carrier protein (R10115, EC 2.3.1.179). Catalysed by 3-oxoacyl-[acyl-carrier-protein] synthase II: JL52_11490.
Step 3: 3-Ketoglutaryl-[acp] methyl ester => 3-Hydroxyglutaryl-[acp] methyl ester. 3-Ketoglutaryl-[acp] methyl ester + NADPH + H+ <=> 3-Hydroxyglutaryl-[acp] methyl ester + NADP+ (R10116, EC 1.1.1.100). Catalysed by 3-oxoacyl-[acyl-carrier protein] reductase: JL52_02080, fabG (JL52_07080), JL52_09425.
Step 4: 3-Hydroxyglutaryl-[acp] methyl ester => Enoylglutaryl-[acp] methyl ester. 3-Hydroxyglutaryl-[acp] methyl ester <=> Enoylglutaryl-[acp] methyl ester + H2O (R10117, EC 4.2.1.59). Catalysed by 3-hydroxyacyl-[acyl-carrier-protein] dehydratase: JL52_12835.
Step 5: Enoylglutaryl-[acp] methyl ester => Glutaryl-[acp] methyl ester. Enoylglutaryl-[acp] methyl ester + NADPH + H+ <=> Glutaryl-[acp] methyl ester + NADP+ (R10118, EC 1.3.1.10). Catalysed by enoyl-[acyl-carrier protein] reductase I: JL52_04905.
Step 6: Glutaryl-[acp] methyl ester => 3-Ketopimeloyl-[acp] methyl ester. Glutaryl-[acp] methyl ester + Malonyl-[acyl-carrier protein] <=> 3-Ketopimeloyl-[acp] methyl ester + CO2 + Acyl-carrier protein (R10119, EC 2.3.1.179). Catalysed by 3-oxoacyl-[acyl-carrier-protein] synthase II: JL52_11490.
Step 7: 3-Ketopimeloyl-[acp] methyl ester => 3-Hydroxypimeloyl-[acp] methyl ester. 3-Ketopimeloyl-[acp] methyl ester + NADPH + H+ <=> 3-Hydroxypimeloyl-[acp] methyl ester + NADP+ (R10120, EC 1.1.1.100). Catalysed by 3-oxoacyl-[acyl-carrier protein] reductase: JL52_02080, fabG, JL52_09425.
Step 8: 3-Hydroxypimeloyl-[acp] methyl ester => Enoylpimeloyl-[acp] methyl ester. 3-Hydroxypimeloyl-[acp] methyl ester <=> Enoylpimeloyl-[acp] methyl ester + H2O (R10121, EC 4.2.1.59). Catalysed by 3-hydroxyacyl-[acyl-carrier-protein] dehydratase: JL52_12835.
Step 9: Enoylpimeloyl-[acp] methyl ester => Pimeloyl-[acyl-carrier protein] methyl ester. Enoylpimeloyl-[acp] methyl ester + NADPH + H+ <=> Pimeloyl-[acyl-carrier protein] methyl ester + NADP+ (R10122, EC 1.3.1.10). Catalysed by enoyl-[acyl-carrier protein] reductase I: JL52_04905.
Step 10: Pimeloyl-[acyl-carrier protein] methyl ester => Pimeloyl-[acyl-carrier protein]. Reaction R09725. No gene is listed for this step.

Further reactions
* Biotin => Biotinyl-5'-AMP. ATP + Biotin <=> Diphosphate + Biotinyl-5'-AMP (R01074, EC 6.3.4.15). Catalysed by BirA family transcriptional regulator, biotin operon repressor / biotin---[acetyl-CoA-carboxylase] ligase: JL52_09935.
* Biotinyl-5'-AMP => Holo-[carboxylase]. Biotinyl-5'-AMP + Apo-[carboxylase] <=> AMP + Holo-[carboxylase] (R05145, EC 6.3.4.15). Catalysed by BirA family transcriptional regulator, biotin operon repressor / biotin---[acetyl-CoA-carboxylase] ligase: JL52_09935.
